Urea cycle in Homo sapiens
Subsystem of FastCoreTest (opencobra/cobratoolbox), a genome-scale metabolic model of Homo sapiens. It holds 33 reactions and 21 genes.

- Water + L-argininium(1+) -> Ornithine + Urea in the cytosol. arginase (EC 3.5.3.1), encoded by (ARG1) or (ARG2). PMID 1008818.
- Glycine + L-argininium(1+) <-> Ornithine + guanidinoacetic acid in the cytosol. glycine amidinotransferase (c) (EC 2.1.4.1), encoded by GATM. PMID 8547310.
- S-Adenosyl-L-methionine + guanidinoacetic acid <-> proton + S-Adenosyl-L-homocysteine + creatine in the cytosol. guanidinoacetate N-methyltransferase (c) (EC 2.1.1.2), encoded by (GAMT) or (GAMT). PMID 2001229.
- ATP + creatine <-> ADP + N-phosphocreatinate(2-) in the cytosol. ATP Creatine kinase (c) (EC 2.7.3.2), encoded by (CKB) or (CKM) and (CKB) or (CKM). PMID 2883200, 3034271. kegg C02305 MJC SAB c
- creatine [cytosol] -> creatine [mitochondrion]. Creatine transport to/from mitochondria via diffusion, no gene assigned. PMID 14977199, 3896131.
- ATP + creatine <-> ADP + N-phosphocreatinate(2-) in the mitochondrion. ATP Creatine kinase (EC 2.7.3.2), encoded by (CKMT1B) or (CKMT2) or (CKMT1A). PMID 1917943, 2914937. kegg C02305 MJC
- N-phosphocreatinate(2-) [mitochondrion] -> N-phosphocreatinate(2-) [cytosol]. Phosphocreatine transport to/from mitochondria via diffusion, no gene assigned. PMID 14977199, 3896131.
- proton + Ornithine -> carbon dioxide + Putrescine in the cytosol. Ornithine Decarboxylase (EC 4.1.1.17), encoded by ODC1. PMID 2317811. JLR- added proton to balance
- S-Adenosylmethioninamine + Putrescine -> proton + 5-Methylthioadenosine + Spermidine in the cytosol. spermidine synthase (EC 2.5.1.16), encoded by SRM. PMID 2069720, 8343131.
- S-Adenosylmethioninamine + Spermidine -> proton + spermine(4+) + 5-Methylthioadenosine in the cytosol. spermine synthase (EC 2.5.1.22), encoded by (SMS) or (SRM). PMID 7546290.
- Nicotinamide adenine dinucleotide + Spermidine <-> proton + Nicotinamide adenine dinucleotide - reduced + N-[(E)-4-ammoniobutylidene]propane-1,3-diaminium in the cytosol. RE1897 (EC 2.5.1.46), no gene assigned. PMID 9188485.
- N-[(E)-4-ammoniobutylidene]propane-1,3-diaminium <-> trimethylenediaminium + 1-pyrrolinium in the cytosol. RE1898 (EC 2.5.1.46), no gene assigned. PMID 9188485.
- 4-Aminobutanal <-> Water + 1-pyrrolinium in the cytosol. RE0691 (EC 2.6.1.82), no gene assigned. PMID 10047787, 7040832.
- Urea [cytosol] <-> Urea [mitochondrion]. Urea transport via diffusion, encoded by AQP9. PMID 12096044, 16126913, 9733774.
- Water + L-argininium(1+) -> Urea + Ornithine in the mitochondrion. arginase (m) (EC 3.5.3.1), encoded by ARG2. PMID 9144563.
- Ornithine + Carbamoyl phosphate -> proton + hydrogenphosphate + L-citrulline in the mitochondrion. ornithine carbamoyltransferase, irreversible (EC 2.1.3.3), encoded by OTC. PMID 12538786, 6372096.
- 2-Oxoglutarate + Ornithine <-> L-glutamate(1-) + L-Glutamate 5-semialdehyde in the mitochondrion. ornithine transaminase reversible (m) (EC 2.6.1.13), encoded by OAT. PMID 9514741. kh 1/7/03 SAB m
- Water + Nicotinamide adenine dinucleotide + L-Glutamate 5-semialdehyde <-> 2 proton + Nicotinamide adenine dinucleotide - reduced + L-glutamate(1-) in the mitochondrion. L-Glutamate 5-semialdehyde:NAD+ oxidoreductase Arginine and proline metabolism EC:1.5.1.12, encoded by ALDH4A1. PMID 1286669, 2211729.
- L-glutamate(1-) + ATP -> ADP + L-Glutamate 5-phosphate in the mitochondrion. glutamate 5-kinase (m) (EC 2.7.2.11), encoded by ALDH18A1. PMID 10037775.
- proton + Nicotinamide adenine dinucleotide phosphate - reduced + L-Glutamate 5-phosphate -> Nicotinamide adenine dinucleotide phosphate + hydrogenphosphate + L-Glutamate 5-semialdehyde in the mitochondrion. glutamate-5-semialdehyde dehydrogenase (m) (EC 1.2.1.41), encoded by ALDH18A1. PMID 10037775. SAB m TDV: name change from G5SDm
- L-Glutamate 5-semialdehyde -> Water + proton + 1-Pyrroline-5-carboxylate in the cytosol. L-glutamate 5-semialdehyde dehydratase (spontaneous), no gene assigned. PMID 10037775. Needed in L-proline biosynthesis
- Flavin adenine dinucleotide oxidized + Sarcosine + 5,6,7,8-Tetrahydrofolate -> Flavin adenine dinucleotide reduced + Glycine + 5,10-Methylenetetrahydrofolate in the mitochondrion. Sarcosine dehydrogenase (m) (EC 1.5.99.2), encoded by SARDH. PMID 10444331. SAB EC # is questionable overall reaction is questionable
- Water + carbon dioxide + 2 ATP + Ammonium -> 3 proton + 2 ADP + hydrogenphosphate + Carbamoyl phosphate in the mitochondrion. Carbon-dioxide:ammonia ligase (ADP-forming,carbamate-phosphorylating) Urea cycle and metabolism of amino groups / Nitrogen metabolism EC:6.3.4.16, encoded by CPS1. PMID 15897806, 175068, 2893372, 3886433, 4347313, 7248316.
- pyruvate + L-glutamine -> L-alanine + 2-oxoglutaramate in the cytosol. L-Glutamine:pyruvate aminotransferase Glutamate metabolism EC:2.6.1.15, no gene assigned. PMID 12850267, 1296212, 3003500, 4762917, 4797019, 4822504, 5059882.
- Water + 2-oxoglutaramate -> Ammonium + 2-Oxoglutarate in the cytosol. 2-Oxoglutaramate amidohydrolase Glutamate metabolism EC:3.5.1.3, encoded by NIT2. PMID 3003502, 319948, 4436326, 5114531, 894284.
- pyruvate + L-glutamine -> L-alanine + 2-oxoglutaramate in the mitochondrion. L-Glutamine:pyruvate aminotransferase Glutamate metabolism EC:2.6.1.15, no gene assigned. PMID 12850267, 1296212, 3003500, 4762917, 4797019, 4822504, 5059882.
- Water + 2-oxoglutaramate -> 2-Oxoglutarate + Ammonium in the mitochondrion. 2-Oxoglutaramate amidohydrolase Glutamate metabolism EC:3.5.1.3, encoded by NIT2. PMID 3003502, 319948, 4436326, 5114531, 894284.
- Water + spermine(4+) + O2 -> Ammonium + Hydrogen peroxide + spermine monoaldehyde in the extracellular space. RE0688 (EC 1.4.3.6), encoded by AOC1. PMID 10047787, 7040832.
- Water + O2 + spermine monoaldehyde -> Ammonium + Hydrogen peroxide + spermine dialdehyde in the extracellular space. RE0827 (EC 1.4.3.6), encoded by AOC1. PMID 10047787, 7040832.
- Water + O2 + Spermidine -> Ammonium + Hydrogen peroxide + spermidine monoaldehyde 2 in the extracellular space. RE0689 (EC 1.4.3.6), encoded by AOC1. PMID 10047787, 7040832.
- Water + O2 + spermidine monoaldehyde 2 -> Ammonium + Hydrogen peroxide + spermidine dialdehyde in the extracellular space. RE0690 (EC 1.4.3.6), encoded by AOC1. PMID 10047787, 7040832.
- Water + O2 + Spermidine -> Ammonium + Hydrogen peroxide + spermidine monoaldehyde 1 in the extracellular space. RE0828 (EC 1.4.3.6), encoded by AOC1. PMID 10047787, 7040832.
- Water + O2 + spermidine monoaldehyde 1 -> Ammonium + Hydrogen peroxide + spermidine dialdehyde in the extracellular space. RE3367 (EC 1.4.3.6), encoded by AOC1. PMID 10047787, 7040832.

Genes: ARG1, ARG2, CKMT1B, CKMT2, CKMT1A, CKB, CKM, ALDH18A1, GAMT, GATM, OTC, ODC1, OAT, SARDH, SRM, SMS, AQP9, CPS1, ALDH4A1, NIT2, AOC1